Cardiolipin Biosynthesis CL(16:0/16:0/18:1(9Z)/18:3(9Z,12Z,15Z)) (SMP0080894, PW081910)

Organism: Arabidopsis thaliana
Category: Metabolic

Description:
Cardiolipin (CL) is an important component of the inner mitochondrial membrane, and it is essential for the optimal function of numerous enzymes that are involved in mitochondrial energy metabolism (Wikipedia). Cardiolipin biosynthesis occurs mainly in the mitochondria. All membrane-localized enzymes are coloured dark green in the image. First, dihydroxyacetone phosphate (or glycerone phosphate) from glycolysis is used by the chloroplastic enzyme glycerol-3-phosphate dehydrogenase [NAD(+)] to synthesize sn-glycerol 3-phosphate. Second, the mitochondrial enzyme glycerol-3-phosphate acyltransferase esterifies an acyl-group to the sn-1 position of sn-glycerol 3-phosphate to form 1-acyl-sn-glycerol 3-phosphate (lysophosphatidic acid or LPA). Third, the enzyme 1-acyl-sn-glycerol-3-phosphate acyltransferase converts LPA into phosphatidic acid (PA or 1,2-diacyl-sn-glycerol 3-phosphate) by esterifying an acyl-group to the sn-2 position of the glycerol backbone. PA is then transferred to the inner mitochondrial membrane to continue cardiolipin synthesis. Fourth, magnesium-dependent phosphatidate cytidylyltransferase catalyzes the conversion of PA into CDP-diacylglycerol. Fifth, CDP-diacylglycerol--glycerol-3-phosphate 3-phosphatidyltransferase synthesizes phosphatidylglycerophosphate (PGP). Sixth, phosphatidylglycerophosphatase and protein-tyrosine phosphatase dephosphorylates PGP to form phosphatidylglycerol (PG). Last, cardiolipin synthase catalyzes the synthesis of cardiolipin by transferring a phosphatidyl group from a second CDP-diacylglycerol to PG. It requires a divalent metal cation cofactor.

Proteins:
Cardiolipin synthase (CMP-forming), mitochondrial (CLS, Q93YW7); Phosphatidate cytidylyltransferase 1 (CDS1, O04928); 1-acyl-sn-glycerol-3-phosphate acyltransferase 3 (LPAT3, Q9SYC8); Putative dual specificity protein phosphatase DSP8 (AT2G35680, Q9ZQP1); glycerol-3-phosphate acyltransferase 1 (GPAT1, Q9SHJ5); CDP-diacylglycerol--glycerol-3-phosphate 3-phosphatidyltransferase 1, chloroplastic (PGP1, O80952); Glycerol-3-phosphate dehydrogenase [NAD(+)] 1, chloroplastic (DHAPRD, Q9SCX9)

Metabolites:
CDP-DG(16:0/16:0); CDP-DG(18:1(9Z)/18:3(9Z,12Z,15Z)); CL(16:0/16:0/18:1(9Z)/18:3(9Z,12Z,15Z)); Coenzyme A; Cytidine monophosphate; Cytidine triphosphate; Dihydroxyacetone phosphate; Glycerol 3-phosphate; Hydrogen Ion; LPA(16:0/0:0); NAD; NADH; PA(16:0/16:0); PG(16:0/16:0); PGP(16:0/16:0); Palmityl-CoA; Phosphate; Pyrophosphate; Water

Reactions and transport:
1. NADH + Dihydroxyacetone phosphate + Hydrogen Ion => NAD + Glycerol 3-phosphate; catalyst: Glycerol-3-phosphate dehydrogenase [NAD(+)], chloroplastic (DHAPRD)
2. Palmityl-CoA + Glycerol 3-phosphate => Coenzyme A + LPA(16:0/0:0); catalyst: glycerol-3-phosphate acyltransferase 1 (GPAT1)
3. Palmityl-CoA + LPA(16:0/0:0) => Coenzyme A + PA(16:0/16:0); catalyst: 1-acyl-sn-glycerol-3-phosphate acyltransferase 3 (LPAT3)
4. Transport: PA(16:0/16:0) [Mitochondrial Outer Membrane] => PA(16:0/16:0) [Mitochondrial Inner Membrane]
5. Cytidine triphosphate + PA(16:0/16:0) => Pyrophosphate + CDP-DG(16:0/16:0); catalyst: Phosphatidate cytidylyltransferase 1 (CDS1); EC 2.7.7.41
6. Glycerol 3-phosphate + CDP-DG(16:0/16:0) => Cytidine monophosphate + PGP(16:0/16:0); catalyst: CDP-diacylglycerol--glycerol-3-phosphate 3-phosphatidyltransferase 1, chloroplastic (PGP1); EC 2.7.8.5
7. Water + PGP(16:0/16:0) => PG(16:0/16:0) + Phosphate; catalyst: Putative dual specificity protein phosphatase DSP8 (AT2G35680)
8. CDP-DG(18:1(9Z)/18:3(9Z,12Z,15Z)) + PG(16:0/16:0) => Cytidine monophosphate + CL(16:0/16:0/18:1(9Z)/18:3(9Z,12Z,15Z)); catalyst: Cardiolipin synthase (CMP-forming), mitochondrial (CLS)

Linked pathways:
Glycolysis via Dihydroxyacetone phosphate